S5_Dataset_SDH_Coupling (fcentler/microbialSim): Pyrimidine metabolism
Organism: an organism or community that the file does not name
26 reactions and 24 genes.

1. Cytidine-5'-monophosphate phosphohydrolase, EC 3.1.3.5
   H2O + CMP ⇌ Orthophosphate + Cytidine  (cytoplasm)
   Genes: Sfum_0741

2. ATP:CMP phosphotransferase, EC 2.7.4.14
   ATP + CMP ⇌ ADP + CDP  (cytoplasm)
   Genes: Sfum_2117

3. 2'-Deoxycytidine diphosphate:oxidized-thioredoxin 2'-oxidoreductase, EC 1.17.4.1
   CDP + Thioredoxin → H2O + Thioredoxin disulfide + dCDP  (cytoplasm)
   Genes: Sfum_0259

4. NADPH:oxidized-thioredoxin oxidoreductase, EC 1.8.1.9
   NADPH + H+ + Thioredoxin disulfide ⇌ NADP+ + Thioredoxin  (cytoplasm)
   Genes: Sfum_0698 or Sfum_1709

5. 2'-Deoxyuridine 5'-diphosphate:oxidized-thioredoxin 2'-oxidoreductase, EC 1.17.4.1
   UDP + Thioredoxin → H2O + Thioredoxin disulfide + dUDP  (cytoplasm)
   Genes: Sfum_0259

6. ATP:dCMP phosphotransferase, EC 2.7.4.14
   ATP + dCMP ⇌ ADP + dCDP  (cytoplasm)
   Genes: Sfum_2117

7. ATP:dCDP phosphotransferase, EC 2.7.4.6
   ATP + dCDP ⇌ ADP + dCTP  (cytoplasm)
   Genes: Sfum_0500

8. UTP:ammonia ligase (ADP-forming), EC 6.3.4.2
   ATP + NH3 + UTP ⇌ ADP + Orthophosphate + CTP + 2 H+  (cytoplasm)
   Genes: Sfum_2075

9. UTP:L-glutamine amido-ligase (ADP-forming), EC 6.3.4.2
   H2O + ATP + L-Glutamine + UTP ⇌ ADP + Orthophosphate + L-Glutamate + CTP + 2 H+  (cytoplasm)
   Genes: Sfum_2075

10. hydrogen-carbonate:L-glutamine amido-ligase (ADP-forming, carbamate-phosphorylating), EC 6.3.5.5
   H2O + 2 ATP + L-Glutamine + HCO3 ⇌ 2 ADP + Orthophosphate + L-Glutamate + 2 H+ + Carbamoyl phosphate  (cytoplasm)
   Genes: Sfum_0009 and (Sfum_0008 or Sfum_0676 or Sfum_3911)

11. carbamoyl-phosphate:L-aspartate carbamoyltransferase, EC 2.1.3.2
   L-Aspartate + Carbamoyl phosphate ⇌ Orthophosphate + H+ + N-Carbamoyl-L-aspartate  (cytoplasm)
   Genes: Sfum_2090

12. (S)-dihydroorotate amidohydrolase, EC 3.5.2.3
   H2O + (S)-Dihydroorotate ⇌ H+ + N-Carbamoyl-L-aspartate  (cytoplasm)
   Genes: Sfum_2091

13. Uridine triphosphate pyrophosphohydrolase, EC 3.6.1.8, 3.6.1.19
   H2O + UTP → Diphosphate + 2 H+ + UMP  (cytoplasm)
   Genes: Sfum_2161 or Sfum_0691

14. ATP:UMP phosphotransferase, EC 2.7.4.4, 2.7.4.14, 2.7.4.22
   ATP + UMP ⇌ ADP + UDP  (cytoplasm)
   Genes: Sfum_1780 or Sfum_2117

15. Uridine 5'-monophosphate phosphohydrolase, EC 3.1.3.5
   H2O + UMP ⇌ Orthophosphate + Uridine  (cytoplasm)
   Genes: Sfum_0741

16. orotidine-5'-phosphate carboxy-lyase (UMP-forming), EC 4.1.1.23
   H+ + Orotidine 5'-phosphate ⇌ CO2 + UMP  (cytoplasm)
   Genes: Sfum_1728

17. UMP:diphosphate phospho-alpha-D-ribosyltransferase, EC 2.4.2.9
   Diphosphate + H+ + UMP ⇌ Uracil + 5-Phospho-alpha-D-ribose 1-diphosphate  (cytoplasm)
   Genes: Sfum_1064

18. deoxyuridine:orthophosphate 2-deoxy-D-ribosyltransferase;, EC 2.4.2.1, 2.4.2.4, 2.4.2.23
   Orthophosphate + Deoxyuridine ⇌ Uracil + 2-Deoxy-D-ribose 1-phosphate  (cytoplasm)
   Genes: Sfum_2962

19. Orotidine-5'-phosphate:diphosphate phospho-alpha-D-ribosyl-transferase, EC 2.4.2.10
   Diphosphate + H+ + Orotidine 5'-phosphate ⇌ 5-Phospho-alpha-D-ribose 1-diphosphate + Orotate  (cytoplasm)
   Genes: Sfum_2766

20. dCMP aminohydrolase, EC 3.5.4.12
   H2O + H+ + dCMP ⇌ NH3 + dUMP  (cytoplasm)
   Genes: Sfum_0680 or Sfum_1248

21. 5,10-methylenetetrahydrofolate,FADH2:dUMP C-methyltransferase, EC 2.1.1.148
   H+ + 5,10-Methylenetetrahydrofolate + dUMP + FADH2 ⇌ FAD + Tetrahydrofolate + dTMP  (cytoplasm)

22. Thymidylate 5'-phosphohydrolase, EC 3.1.3.5, 3.1.3.35
   H2O + dTMP ⇌ Orthophosphate + Thymidine  (cytoplasm)
   Genes: Sfum_0741

23. dUTP nucleotidohydrolase, EC 2.7.4.9
   ATP + dTMP ⇌ ADP + dTDP  (cytoplasm)
   Genes: Sfum_0398

24. ATP:dTDP phosphotransferase, EC 2.7.4.6
   ATP + dTDP ⇌ ADP + dTTP  (cytoplasm)
   Genes: Sfum_0500

25. 2'-Deoxycytidine 5'-monophosphate phosphohydrolase, EC 3.1.3.5
   H2O + dCMP ⇌ Orthophosphate + Deoxycytidine  (cytoplasm)
   Genes: Sfum_0741

26. (S)-Dihydroorotate:oxygen oxidoreductase, EC 1.3.3.1
   Oxygen + (S)-Dihydroorotate → H2O2 + Orotate  (cytoplasm)
   Genes: Sfum_2850

Genes: Sfum_1780, Sfum_2117, Sfum_0741, Sfum_2075, Sfum_0009, Sfum_0008, Sfum_0676, Sfum_3911, Sfum_2161, Sfum_0691, Sfum_1728, Sfum_1064, Sfum_2090, Sfum_0680, Sfum_1248, Sfum_2850, Sfum_2766, Sfum_2091, Sfum_0698, Sfum_1709, Sfum_0259, Sfum_0500, Sfum_0398, Sfum_2962